One subsystem of GCF_964251955.1 (pascalaldo/bigg_models_data), a genome-scale metabolic model of an organism or community that the file does not name: 29 reactions and 6 genes.
The model file names no subsystems; reactions are grouped by the subsystem or pathway that their identifiers have in BiGG, VMH, KEGG or MetaCyc, so a group may be only a fragment of its pathway.

1. Aminopeptidase
   Gly asn L + H2O ⇌ L-Asparagine + Glycine  (cytosol)
   Genes: CLOINNGCF_964251955_18190

2. Aminopeptidase
   Gly asp L + H2O ⇌ L-Aspartate + Glycine  (cytosol)
   Genes: CLOINNGCF_964251955_18190

3. Aminopeptidase
   Ala L asp L + H2O ⇌ L-Alanine + L-Aspartate  (cytosol)
   Genes: CLOINNGCF_964251955_18190

4. L-alanine dehydrogenase, EC 1.4.1.1
   L-Alanine + H2O + NAD+ → H+ + NADH + Ammonium + Pyruvate  (cytosol)
   Genes: CLOINNGCF_964251955_06285

5. Aminopeptidase
   Ala-Gln + H2O ⇌ L-Alanine + L-Glutamine  (cytosol)
   Genes: CLOINNGCF_964251955_18190

6. Aminopeptidase
   H2O + H+ + Met L ala L C8H16N2O3S ⇌ L-Alanine + L-Methionine  (cytosol)
   Genes: CLOINNGCF_964251955_18190

7. Aminopeptidase
   Ala-L-Thr-L + H2O ⇌ L-Alanine + L-Threonine  (cytosol)
   Genes: CLOINNGCF_964251955_18190

8. Aminopeptidase
   L-alanylglycine + H2O ⇌ L-Alanine + Glycine  (cytosol)
   Genes: CLOINNGCF_964251955_18190

9. Aminopeptidase
   Ala L glu L + H2O ⇌ L-Alanine + L-Glutamate  (cytosol)
   Genes: CLOINNGCF_964251955_18190

10. Aminopeptidase
   Ala-Leu + H2O ⇌ L-Alanine + L-Leucine  (cytosol)
   Genes: CLOINNGCF_964251955_18190

11. Aminopeptidase
   Ala-His + H2O ⇌ L-Alanine + L-Histidine  (cytosol)
   Genes: CLOINNGCF_964251955_18190

12. Gly-Leu aminopeptidase
   Gly-Leu + H2O ⇌ Glycine + L-Leucine + H+  (cytosol)
   Genes: CLOINNGCF_964251955_18190

13. Aminopeptidase
   Gly-Gln + H2O ⇌ L-Glutamine + Glycine  (cytosol)
   Genes: CLOINNGCF_964251955_18190

14. Carbamoyl-phosphate synthase (glutamine-hydrolysing)
   2 ATP + L-Glutamine + H2O + Bicarbonate → 2 ADP + Carbamoyl phosphate + L-Glutamate + 2 H+ + Phosphate  (cytosol)
   Genes: CLOINNGCF_964251955_08875 and CLOINNGCF_964251955_08880

15. Aminopeptidase
   Gly glu L + H2O ⇌ L-Glutamate + Glycine  (cytosol)
   Genes: CLOINNGCF_964251955_18190

16. Ornithine transacetylase, EC 2.3.1.35
   N2-Acetyl-L-ornithine + L-Glutamate ⇌ N-Acetyl-L-glutamate + Ornithine  (cytosol)
   Genes: CLOINNGCF_964251955_19965

17. Aminopeptidase
   Gly-Met + H2O ⇌ Glycine + L-Methionine  (cytosol)
   Genes: CLOINNGCF_964251955_18190

18. Gly-Cys aminopeptidase
   Gly-Cys + H2O ⇌ L-Cysteine + Glycine + H+  (cytosol)
   Genes: CLOINNGCF_964251955_18190

19. Gly-Phe aminopeptidase
   Gly-Phe + H2O ⇌ Glycine + L-Phenylalanine + H+  (cytosol)
   Genes: CLOINNGCF_964251955_18190

20. Gly-Try aminopeptidase
   Gly-Tyr + H2O ⇌ Glycine + L-Tyrosine + H+  (cytosol)
   Genes: CLOINNGCF_964251955_18190

21. Pyridoxal-5-phosphate synthase
   Glyceraldehyde 3-phosphate + L-Glutamine + D-Ribulose 5-phosphate → L-Glutamate + 3 H2O + H+ + Phosphate + Pyridoxal 5'-phosphate  (cytosol)

22. Phospho-threonine phosphatase
   H2O + L-Threonine O-3-phosphate ⇌ Phosphate + L-Threonine  (cytosol)
   Genes: CLOINNGCF_964251955_06705

23. L-Aspartate 2-oxoglutarate aminotransferase
   L-Arogenate + Oxaloacetate ⇌ L-Aspartate + Prephenate + H+  (cytosol)

24. Aminopeptidase
   Gly pro L C7H12N2O3 + H2O → Glycine + H+ + L-Proline  (cytosol)
   Genes: CLOINNGCF_964251955_18190

25. Aminopeptidase
   H2O + Proline-histidine-glutamine tripeptide → L-Glutamate + L-Histidine + L-Proline  (cytosol)
   Genes: CLOINNGCF_964251955_18190

26. Aminopeptidase
   H2O + Lysine-glutamine-glycine tripeptide → L-Glutamate + Glycine + L-Lysine  (cytosol)
   Genes: CLOINNGCF_964251955_18190

27. Aminopeptidase
   Glycine-glycine-glutamine tripeptide + H2O → L-Glutamine + 2 Glycine  (cytosol)
   Genes: CLOINNGCF_964251955_18190

28. Aminopeptidase
   H2O + Serine-glutamine-glycine tripeptide → L-Glutamate + Glycine + L-Serine  (cytosol)
   Genes: CLOINNGCF_964251955_18190

29. Shikimate kinase
   ATP + Shikimate → ADP + Shikimate 5-phosphate + H+  (cytosol)

Genes: CLOINNGCF_964251955_06285, CLOINNGCF_964251955_18190, CLOINNGCF_964251955_08875, CLOINNGCF_964251955_08880, CLOINNGCF_964251955_19965, CLOINNGCF_964251955_06705

Subsystem: Amino Acid Metabolism